Membrane Metabolism in Streptomyces alni CGMCC 4 3510
Subsystem of EMBL GEMs Streptomyces alni CGMCC 4 3510, a genome-scale metabolic model of Streptomyces alni CGMCC 4 3510. It holds 12 reactions and 4 genes.
The model file names no subsystems; reactions are grouped by the subsystem or pathway that their identifiers have in BiGG, VMH, KEGG or MetaCyc, so a group may be only a fragment of its pathway.

1. FASm220
   3 H+ + (S)-Methylmalonyl-CoA + 2 NADPH + Arachidic acid -> CO2 + CoA + H2O + 2 NADP+ + Methyl behenic acid  (cytosol)
   Genes: WP_093715428.1

2. FASm240
   3 H+ + (S)-Methylmalonyl-CoA + 2 NADPH + Methyl behenic acid -> CO2 + CoA + H2O + 2 NADP+ + Dimethyl lignoceric acid  (cytosol)
   Genes: WP_093715428.1

3. FASm260
   3 H+ + (S)-Methylmalonyl-CoA + 2 NADPH + Dimethyl lignoceric acid -> CO2 + CoA + H2O + 2 NADP+ + Tri-methyl hexacosanoate  (cytosol)
   Genes: WP_093715428.1

4. FASm280
   3 H+ + (S)-Methylmalonyl-CoA + 2 NADPH + Tri-methyl hexacosanoate -> CO2 + CoA + H2O + 2 NADP+ + Tetra-methyl octacosanoate  (cytosol)
   Genes: WP_093715428.1

5. PDIMAS
   2 H+ + 2 Tetra-methyl octacosanoate + Phthiocerol A -> 2 H2O + Phthiocerol dimycocerosate A (Mtb)  (cytosol)

6. ARACHTA
   Acyl carrier protein + Arachidyl coenzyme A <-> CoA + Eicosanoyl-ACP (n-C20:0)  (cytosol)

7. PREPTHS
   14 H+ + 2 Malonyl-CoA + 2 (S)-Methylmalonyl-CoA + 10 NADPH + Eicosanoyl-ACP (n-C20:0) -> 2 CO2 + 4 CoA + 5 H2O + 10 NADP+ + Phthiocerol precursor bound ACP  (cytosol)
   Genes: WP_093713494.1 and WP_093715428.1 and WP_093715429.1

8. PREPHACPH
   H2O + Phthiocerol precursor bound ACP -> Acyl carrier protein + H+ + Phthiocerol precursor  (cytosol)

9. PREPTTA
   Acyl carrier protein + Phthiocerol precursor bound coenzyme A <-> CoA + Phthiocerol precursor bound ACP  (cytosol)

10. FACOALPREPH
   ATP + CoA + Phthiocerol precursor -> AMP + Diphosphate + Phthiocerol precursor bound coenzyme A  (cytosol)
   Genes: WP_093715433.1

11. PHTHDLS
   H+ + Phthiocerol precursor -> CO2 + Phthiodolone  (cytosol)

12. PHTHS
   S-Adenosyl-L-methionine + NADPH + Phthiodolone -> S-Adenosyl-L-homocysteine + NADP+ + Phthiocerol A  (cytosol)

Genes: WP_093715433.1, WP_093715428.1, WP_093713494.1, WP_093715429.1